One subsystem of Lactobacillus acidipiscis KCTC 13900 (Tjmoutinho/Lactobacillus), a genome-scale metabolic model of Ligilactobacillus acidipiscis KCTC 13900: 4 reactions and 7 genes.
The model file names no subsystems; reactions are grouped by the subsystem or pathway that their identifiers have in BiGG, VMH, KEGG or MetaCyc, so a group may be only a fragment of its pathway.

- dTDPglucose => H2O + dTDP-4-oxo-6-deoxy-D-glucose in the cytosol. dTDPglucose 4,6-hydro-lyase (EC 4.2.1.46), encoded by 1046599_._3_._peg_._1754.
- H2O + Inositol 3-phosphate => Phosphate + L-Inositol in the cytosol. 1D-myo-Inositol 3-phosphate phosphohydrolase (EC 3.1.3.25), encoded by 1046599_._3_._peg_._218.
- ATP + Streptomycin <=> ADP + Streptomycin 6-phosphate in the cytosol. ATP:streptomycin 6-phosphotransferase (EC 2.7.1.72), encoded by 1046599_._3_._peg_._1327 or 1046599_._3_._peg_._1940 or 1046599_._3_._peg_._941.
- ATP + D-Glucose <=> ADP + H+ + D-glucose-6-phosphate in the cytosol. ATP:D-glucose 6-phosphotransferase (EC 2.7.1.1, 2.7.1.2), encoded by 1046599_._3_._peg_._1753 or 1046599_._3_._peg_._876.

Genes: 1046599_._3_._peg_._1754, 1046599_._3_._peg_._218, 1046599_._3_._peg_._1327, 1046599_._3_._peg_._1940, 1046599_._3_._peg_._941, 1046599_._3_._peg_._1753, 1046599_._3_._peg_._876

Subsystem: Streptomycin biosynthesis